Organism: Rattus norvegicus
Category: Metabolite Pathway / Metabolic
Propagated by homology from SMP0019758

Reactions among these elements:
1. Dihydroxyacetone phosphate + NADH => Glycerol 3-phosphate + NAD; enzyme: Glycerol-3-phosphate dehydrogenase [NAD(+)], cytoplasmic
2. Docosanoyl-CoA + Glycerol 3-phosphate => Coenzyme A + LysoPA(22:0/0:0); enzyme: Glycerol-3-phosphate acyltransferase (Gpat2)
3. LysoPA(22:0/0:0) + Meadoyl-CoA => Coenzyme A + PA(22:0/20:3(5Z,8Z,11Z)); enzyme: 1-Acyl-sn-glycerol-3-phosphate acyltransferase
4. PA(22:0/20:3(5Z,8Z,11Z)) + Water => DG(22:0/20:3(5Z,8Z,11Z)/0:0) + Phosphate; enzyme: Phosphatidate phosphatase
5. DG(22:0/20:3(5Z,8Z,11Z)/0:0) + α-Linolenoyl-CoA => TG(22:0/20:3(5Z,8Z,11Z)/18:3(9Z,12Z,15Z)) + Coenzyme A; enzyme: Diacylglycerol O-acyltransferase

Proteins:
Glycerol-3-phosphate dehydrogenase [NAD(+)], cytoplasmic (Gpd1, Q5I0F4)

Metabolites:
Coenzyme A; DG(22:0/20:3(5Z,8Z,11Z)/0:0); Dihydroxyacetone phosphate; Docosanoyl-CoA; Glycerol 3-phosphate; Hydrogen Ion; LysoPA(22:0/0:0); Meadoyl-CoA; NAD; NADH; PA(22:0/20:3(5Z,8Z,11Z)); Phosphate; TG(22:0/20:3(5Z,8Z,11Z)/18:3(9Z,12Z,15Z)); Water; α-Linolenoyl-CoA

Description:
A triglyceride (TG, triacylglycerol, TAG, or triacylglyceride) is an ester derived from glycerol and three fatty acids. Triglycerides are the main constituents of body fat in humans and other animals, as well as vegetable fat. They are also present in the blood to enable the bidirectional transference of adipose fat and blood glucose from the liver, and are a major component of human skin oils. (Wikipedia) De novo biosynthesis of triglycerides is also known as the phosphatidic acid pathway, and it is mainly associated with the liver and adipose tissue. All membrane-localized enzymes are coloured dark green in the image. First, dihydroxyacetone phosphate (or glycerone phosphate) from glycolysis is used by the cytosolic enzyme glycerol-3-phosphate dehydrogenase [NAD(+)] to synthesize sn-glycerol 3-phosphate. Second, the mitochondrial outer membrane enzyme glycerol-3-phosphate acyltransferase esterifies an acyl-group to the sn-1 position of sn-glycerol 3-phosphate to form 1-acyl-sn-glycerol 3-phosphate (lysophosphatidic acid or LPA). The next three steps are localized to the endoplasmic reticulum membrane. The enzyme 1-acyl-sn-glycerol-3-phosphate acyltransferase converts LPA into phosphatidic acid (1,2-diacyl-sn-glycerol 3-phosphate) by esterifying an acyl-group to the sn-2 position of the glycerol backbone. Next, magnesium-dependent phosphatidate phosphatase catalyzes the conversion of phosphatidic acid into diacylglycerol. Last, the enzyme diacylglycerol O-acyltransferase synthesizes triacylglycerol from diacylglycerol and a fatty acyl-CoA.

References:
PMID 15057822, PMID 22673903

Pathway: De Novo Triacylglycerol Biosynthesis TG(22:0/20:3(5Z,8Z,11Z)/18:3(9Z,12Z,15Z)) (SMP0169610)